Xenobiotic tolerance in an organism or community that the file does not name
Subsystem of carve_LBmedium_Btheta (inestm28/BioinformaticsDissertation2022), a genome-scale metabolic model of an organism or community that the file does not name. It holds 11 reactions and 4 genes.
The model file names no subsystems; reactions are grouped by the subsystem or pathway that their identifiers have in BiGG, VMH, KEGG or MetaCyc, so a group may be only a fragment of its pathway.

reaction | equation | compartment | EC | gene rule | PMID
TNT nitroreductase 4 Hydroxylamino 2 6 dinitrotoluene | H+ + 2 NADPH + 2 4 6 Trinitrotoluene -> 4 Hydroxylamino 2 6 dinitrotoluene + H2O + 2 NADP+ | cytosol | - | WP_011108119.1 | -
2 4 6 dinitrotoluene meisenheimer dihydrideTNT derived hydroxylamines condensation | 4 Hydroxylamino 2 6 dinitrotoluene + 2 4 6 trinitrotoluene Meisenheimer dihydride complex -> N N bis 3 5 dinitrotolyl amine + H2O + Nitrite | cytosol | - | none (spontaneous) | -
N N bis 3 5 dinitrotolyl  amine extrusion pump | N N bis 3 5 dinitrotolyl amine [cytosol] + H+ [periplasm] -> N N bis 3 5 dinitrotolyl amine [extracellular space] + H+ [cytosol] | several | - | WP_008765715.1 and WP_008765716.1 and WP_162303157.1 | -
TNT nitroreductase 4 Hydroxylamino 2 6 dinitrotoluene | H+ + 2 NADH + 2 4 6 Trinitrotoluene -> 4 Hydroxylamino 2 6 dinitrotoluene + H2O + 2 NAD+ | cytosol | - | WP_011108119.1 | -
TNT nitroreductase 2 Hydroxylamino 4 6 dinitrotoluene | H+ + 2 NADPH + 2 4 6 Trinitrotoluene -> 2 Hydroxylamino 4 6 dinitrotoluene + H2O + 2 NADP+ | cytosol | - | WP_011108119.1 | -
2 4 6 dinitrotoluene meisenheimer dihydrideTNT derived hydroxylamines condensation | 2 Hydroxylamino 4 6 dinitrotoluene + 2 4 6 trinitrotoluene Meisenheimer dihydride complex -> N 2 methyl 3 5 dinitrophenyl 4 methyl 3 5 dinitroaniline + H2O + Nitrite | cytosol | - | none (spontaneous) | -
N  2 methyl 3 5 dinitrophenyl  4 methyl 3 5 dinitroaniline extrusion pump | N 2 methyl 3 5 dinitrophenyl 4 methyl 3 5 dinitroaniline [cytosol] + H+ [periplasm] -> N 2 methyl 3 5 dinitrophenyl 4 methyl 3 5 dinitroaniline [extracellular space] + H+ [cytosol] | several | - | WP_008765715.1 and WP_008765716.1 and WP_162303157.1 | -
TNT nitroreductase 2 Hydroxylamino 4 6 dinitrotoluene | H+ + 2 NADH + 2 4 6 Trinitrotoluene -> 2 Hydroxylamino 4 6 dinitrotoluene + H2O + 2 NAD+ | cytosol | - | WP_011108119.1 | -
TNT nitroreductase Meisenheimer monohydride complex forming | H+ + NADPH + 2 2 4 6 Trinitrotoluene -> NADP+ + 2 2 4 6 Trinitrotoluene Meisenheimer monohydride complex | cytosol | - | - | -
TNT nitroreductase Meisenheimer dihydride complex forming | H+ + NADPH + 2 2 4 6 Trinitrotoluene Meisenheimer monohydride complex -> NADP+ + 2 2 4 6 trinitrotoluene Meisenheimer dihydride complex | cytosol | - | - | -
2 4 6 trinitrotoluene extrusion pump | H+ [periplasm] + 2 4 6 Trinitrotoluene [cytosol] -> H+ [cytosol] + 2 4 6 Trinitrotoluene [extracellular space] | several | - | WP_008765715.1 and WP_008765716.1 and WP_162303157.1 | -

Genes: WP_008765715.1, WP_008765716.1, WP_162303157.1, WP_011108119.1